Path2Models BMID000000142141: Phenylpropanoid biosynthesis
Organism: Klebsiella pneumoniae subsp. pneumoniae 1084
4 reactions and 3 genes.
The model assigns no subsystems; reactions are grouped by the KEGG pathway of their KEGG reaction, so a group may be only a fragment of its pathway. Arrows are two-way because the pipeline did not curate directions.

1. Donor:hydrogen-peroxide oxidoreductase (MNXR15520_i), EC 1.11.1.21, 1.11.1.7
   4-hydroxycinnamyl alcohol <-> p-hydroxyphenyl lignin  (intracellular)
   Genes: A79E_2417
   KEGG R04007

2. Donor:hydrogen-peroxide oxidoreductase (MNXR15083_i), EC 1.11.1.21, 1.11.1.7
   coniferol <-> guaiacyl lignin  (intracellular)
   Genes: A79E_2417
   KEGG R02596

3. Donor:hydrogen-peroxide oxidoreductase (MNXR35951_i), EC 1.11.1.21, 1.11.1.7
   sinapyl alcohol <-> syringal lignin  (intracellular)
   Genes: A79E_2417
   KEGG R03919

4. beta-D-Glucosyl-2-coumarinate glucohydrolase (MNXR942_i), EC 3.2.1.21
   H2O + cis-beta-D-glucosyl-2-hydroxycinnamate <-> cis-2-coumarate + D-glucopyranose  (intracellular)
   Genes: A79E_1142 or A79E_1534
   KEGG R04998

Genes: A79E_2417, A79E_1142, A79E_1534